One subsystem of mbry_add_from_modelseed_5 (xinlia/BuildGEM), a genome-scale metabolic model of Methylocystis bryophila: 14 reactions.
The model file names no subsystems; reactions are grouped by the subsystem or pathway that their identifiers have in BiGG, VMH, KEGG or MetaCyc, so a group may be only a fragment of its pathway.

reaction | equation | compartment | EC | gene rule | PMID
L-tyrosine phenol-lyase (deaminating; pyruvate-forming) | L-Tyrosine + H2O <=> Phenol + NH3 + Pyruvate | cytosol | 4.1.99.2 | - | -
L-Normetanephrine:oxygen oxidoreductase (deaminating) (copper-containing) | L-Normetanephrine + H2O + O2 => 3-Methoxy-4-hydroxyphenylglycolaldehyde + NH3 + H2O2 | cytosol | 1.4.3.4 | - | -
4-[(1R)-2-Amino-1-hydroxyethyl]-1,2-benzenediol:oxygen oxidoreductase(deaminating)(flavin-containing) | Arterenol + H2O + O2 => 3,4-Dihydroxymandelaldehyde + NH3 + H2O2 | cytosol | 1.4.3.4 | - | -
3,4-Dihydroxyphenylethyleneglycol:NAD+ oxidoreductase | 3,4-Dihydroxyphenylethyleneglycol + NAD <=> NADH + H+ + 3,4-Dihydroxymandelaldehyde | cytosol | 1.1.1.1 | - | -
L-Metanephrine:oxygen oxidoreductase (deaminating) (flavin-containing) | L-Metanephrine + H2O + O2 => Methanamine + H2O2 + 3-Methoxy-4-hydroxyphenylglycolaldehyde | cytosol | 1.4.3.4 | - | -
4-[(1R)-1-Hydroxy-2-(methylamino)ethyl]-1,2-benzenediol:oxygen oxidoreductase(deaminating)(flavin-containing) | L-Adrenaline + H2O + O2 => H2O2 + Methanamine + 3,4-Dihydroxymandelaldehyde | cytosol | 1.4.3.4 | - | -
3,4-Dihydroxy-L-phenylalanine carboxy-lyase | L-Dopa + H+ => CO2 + Dopamine | cytosol | 4.1.1.25, 4.1.1.28 | - | -
4-(2-Aminoethyl)-1,2-benzenediol:oxygen oxidoreductase(deaminating)(flavin-containing) | Dopamine + H2O + O2 => Protocatechuatealdehyde + NH3 + H2O2 | cytosol | 1.4.3.21, 1.4.3.4, 1.4.3.6 | - | -
Homogentisate:oxygen 1,2-oxidoreductase (decyclizing) | O2 + Homogentisate => 4-Maleylacetoacetate + H+ | cytosol | 1.13.11.5 | - | -
3-fumarylpyruvate fumarylhydrolase | 3-Fumarylpyruvate + H2O => Pyruvate + H+ + Fumarate | cytosol | 3.7.1.-, 3.7.1.20, 3.7.1.5 | - | -
4-fumarylacetoacetate fumarylhydrolase | H+ + Fumarate + Acetoacetate => Fumarylacetoacetate + H2O | cytosol | 3.7.1.2 | - | -
3-Methoxytyramine:oxygen oxidoreductase (deaminating) (copper-containing) | 3-Methoxytyramine + H2O + O2 => 3-Methoxy-4-hydroxyphenylacetaldehyde + NH3 + H2O2 | cytosol | 1.4.3.4 | - | -
L-tyrosine carboxy-lyase (tyramine-forming) | H+ + L-Tyrosine => CO2 + Tyramine | cytosol | 4.1.1.25, 4.1.1.28 | - | -
Tyramine:oxygen oxidoreductase(deaminating)(flavin-containing) | Tyramine + H2O + O2 => 4-Hydroxyphenylacetaldehyde + NH3 + H2O2 | cytosol | 1.4.3.21, 1.4.3.4, 1.4.3.6 | - | -

Subsystem: Tyrosine metabolism